One subsystem of 1263835.4 (emmamglass/PATHGENN), a genome-scale metabolic model of Mycoplasmoides pneumoniae MAC: 10 reactions and 8 genes.
The model file names no subsystems; reactions are grouped by the subsystem or pathway that their identifiers have in BiGG, VMH, KEGG or MetaCyc, so a group may be only a fragment of its pathway.
Identifiers like mpn:MPN267 are KEGG genes, often of other species, which seem to stand in for this genome's matching genes.

1. Rxnbwi-19.X, EC 2.7.1.23
   ATP + NAD <=> NADP + ADP + H+  (cytosol)
   Genes: mpn:MPN267

2. ATP:N-ribosylnicotinamide 5'-phosphotransferase, EC 2.7.1.22
   N-Ribosylnicotinamide + ATP <=> ADP + H+ + Nicotinamide ribonucleotide  (cytosol)
   Genes: smf:Smon_0517

3. Nicotinamide-D-ribonucleotide amidohydrolase, EC 3.5.1.42
   H2O + Nicotinamide ribonucleotide <=> Nicotinate ribonucleotide + NH3  (cytosol)
   Genes: mpm:MPNA2540

4. Atp:Nicotinamide-Nucleotide Adenylyltransferase, Nucleus, EC 2.7.7.1, 2.7.7.18
   ATP + Nicotinate ribonucleotide => Deamido-NAD + PPi  (cytosol)
   Genes: mpm:MPNA3360 or smf:Smon_0517

5. Nad(+) Synthetase, EC 6.3.1.5, 6.3.5.1
   ATP + NH3 + Deamido-NAD => NAD + PPi + AMP + 2 H+  (cytosol)
   Genes: mpm:MPNA5620

6. Nicotinate Phosphoribosyltransferase, EC 2.4.2.11
   PPi + Nicotinate ribonucleotide <=> PRPP + Niacin  (cytosol)
   Genes: aaxa:NCTC10138_01451

7. Nicotinamide-D-Ribonucleotide:Diphosphate Phospho-Alpha-D-Ribosyltransferase, EC 2.4.2.12
   Nicotinamide + PRPP => Nicotinamide ribonucleotide + PPi  (cytosol)
   Genes: mpn:MPN047

8. Atp:Nicotinamide-Nucleotide Adenylyltransferase, Nucleus, EC 2.7.7.1, 2.7.7.18
   ATP + Nicotinamide ribonucleotide <=> NAD + PPi  (cytosol)
   Genes: mpm:MPNA3360 or smf:Smon_0517

9. Nicotinate D-ribonucleoside:orthophosphate ribosyltransferase, EC 2.4.2.1
   Nicotinate D-ribonucleoside + Phosphate <=> Niacin + H+ + Ribose 1-phosphate  (cytosol)
   Genes: mpm:MPNA0620

10. N-Ribosylnicotinamide:orthophosphate ribosyltransferase, EC 2.4.2.1
   Phosphate + N-Ribosylnicotinamide <=> H+ + Nicotinamide + Ribose 1-phosphate  (cytosol)
   Genes: mpm:MPNA0620

Genes: mpn:MPN047, mpm:MPNA2540, mpn:MPN267, mpm:MPNA3360, smf:Smon_0517, mpm:MPNA0620, mpm:MPNA5620, aaxa:NCTC10138_01451

Subsystem: Nicotinate and nicotinamide metabolism